One subsystem of Lactobacillus rhamnosus GG (Tjmoutinho/Lactobacillus), a genome-scale metabolic model of Lacticaseibacillus rhamnosus GG: 3 reactions and 6 genes.
The model file names no subsystems; reactions are grouped by the subsystem or pathway that their identifiers have in BiGG, VMH, KEGG or MetaCyc, so a group may be only a fragment of its pathway.

1. 2-phenylacetamide amidohydrolase, EC 3.5.1.4
   H2O + H+ + 2-Phenylacetamide <-> NH3 + PACT  (cytosol)
   Genes: 568703_._9_._peg_._2776

2. acetaldehyde:NAD+ oxidoreductase (CoA-acetylating), EC 1.2.1.10
   NAD + CoA + Acetaldehyde <-> NADH + Acetyl-CoA + H+  (cytosol)
   Genes: 568703_._9_._peg_._720

3. L-Phenylalanine:2-oxoglutarate aminotransferase, EC 2.6.1.1, 2.6.1.5, 2.6.1.57
   2-Oxoglutarate + L-Phenylalanine <-> L-Glutamate + Phenylpyruvate  (cytosol)
   Genes: (568703_._9_._peg_._2056 or 568703_._9_._peg_._779) or (568703_._9_._peg_._1353 or 568703_._9_._peg_._1363)

Genes: 568703_._9_._peg_._2776, 568703_._9_._peg_._720, 568703_._9_._peg_._2056, 568703_._9_._peg_._779, 568703_._9_._peg_._1353, 568703_._9_._peg_._1363

Subsystem: Phenylalanine metabolism